A KEGG organism pathway
Organism: Streptococcus anginosus C238 (Prokaryotes > Bacteria > Bacilli > Streptococcus)
Genes are placed on KEGG's reference pathway by orthology. The organism may not use every step.

## Reaction sequence 1
Step 1: Acetyl-[acyl-carrier protein] + Malonyl-[acyl-carrier protein] => Acetoacetyl-[acp]. Acetyl-[acyl-carrier protein] + Malonyl-[acyl-carrier protein] <=> Acetoacetyl-[acp] + CO2 + Acyl-carrier protein (R04355, EC 2.3.1.179). Catalysed by 3-oxoacyl-[acyl-carrier-protein] synthase II: fabF (SANR_0304).
Step 2: Acetoacetyl-[acp] => (3R)-3-Hydroxybutanoyl-[acyl-carrier protein]. (3R)-3-Hydroxybutanoyl-[acyl-carrier protein] + NADP+ <=> Acetoacetyl-[acp] + NADPH + H+ (R04533, EC 1.1.1.100). Catalysed by 3-oxoacyl-[acyl-carrier protein] reductase: fabG (SANR_0303), fabG1 (SANR_0529).
Step 3: (3R)-3-Hydroxybutanoyl-[acyl-carrier protein] => But-2-enoyl-[acyl-carrier protein]. (3R)-3-Hydroxybutanoyl-[acyl-carrier protein] <=> But-2-enoyl-[acyl-carrier protein] + H2O (R04428, EC 4.2.1.59). Catalysed by 3-hydroxyacyl-[acyl-carrier-protein] dehydratase: fabZ (SANR_0306).
Step 4: But-2-enoyl-[acyl-carrier protein] => Butyryl-[acp]. Butyryl-[acp] + NAD+ <=> But-2-enoyl-[acyl-carrier protein] + NADH + H+ (R04429, EC 1.3.1.9). Catalysed by enoyl-[acyl-carrier protein] reductase II: fabK (SANR_0301), SANR_0425.
Step 5: Butyryl-[acp] + Malonyl-[acyl-carrier protein] => 3-Oxohexanoyl-[acp]. Butyryl-[acp] + Malonyl-[acyl-carrier protein] <=> 3-Oxohexanoyl-[acp] + CO2 + Acyl-carrier protein (R04952, EC 2.3.1.179). Catalysed by 3-oxoacyl-[acyl-carrier-protein] synthase II: fabF.
Step 6: 3-Oxohexanoyl-[acp] => (3R)-3-Hydroxyhexanoyl-[acyl-carrier protein]. (3R)-3-Hydroxyhexanoyl-[acyl-carrier protein] + NADP+ <=> 3-Oxohexanoyl-[acp] + NADPH + H+ (R04953, EC 1.1.1.100). Catalysed by 3-oxoacyl-[acyl-carrier protein] reductase: fabG, fabG1.
Step 7: (3R)-3-Hydroxyhexanoyl-[acyl-carrier protein] => trans-Hex-2-enoyl-[acp]. (3R)-3-Hydroxyhexanoyl-[acyl-carrier protein] <=> trans-Hex-2-enoyl-[acp] + H2O (R04954, EC 4.2.1.59). Catalysed by 3-hydroxyacyl-[acyl-carrier-protein] dehydratase: fabZ.
Step 8: trans-Hex-2-enoyl-[acp] => Hexanoyl-[acp]. Hexanoyl-[acp] + NAD+ <=> trans-Hex-2-enoyl-[acp] + NADH + H+ (R04955, EC 1.3.1.9). Catalysed by enoyl-[acyl-carrier protein] reductase II: fabK, SANR_0425.
Step 9: Hexanoyl-[acp] + Malonyl-[acyl-carrier protein] => 3-Oxooctanoyl-[acp]. Hexanoyl-[acp] + Malonyl-[acyl-carrier protein] <=> 3-Oxooctanoyl-[acp] + CO2 + Acyl-carrier protein (R04957, EC 2.3.1.179). Catalysed by 3-oxoacyl-[acyl-carrier-protein] synthase II: fabF.
Step 10: 3-Oxooctanoyl-[acp] => (3R)-3-Hydroxyoctanoyl-[acyl-carrier protein]. (3R)-3-Hydroxyoctanoyl-[acyl-carrier protein] + NADP+ <=> 3-Oxooctanoyl-[acp] + NADPH + H+ (R04536, EC 1.1.1.100). Catalysed by 3-oxoacyl-[acyl-carrier protein] reductase: fabG, fabG1.
Step 11: (3R)-3-Hydroxyoctanoyl-[acyl-carrier protein] => trans-Oct-2-enoyl-[acp]. (3R)-3-Hydroxyoctanoyl-[acyl-carrier protein] <=> trans-Oct-2-enoyl-[acp] + H2O (R04537, EC 4.2.1.59). Catalysed by 3-hydroxyacyl-[acyl-carrier-protein] dehydratase: fabZ.
Step 12: trans-Oct-2-enoyl-[acp] => Octanoyl-[acp]. Octanoyl-[acp] + NAD+ <=> trans-Oct-2-enoyl-[acp] + NADH + H+ (R04958, EC 1.3.1.9). Catalysed by enoyl-[acyl-carrier protein] reductase II: fabK, SANR_0425.
Step 13: Octanoyl-[acp] + Malonyl-[acyl-carrier protein] => 3-Oxodecanoyl-[acp]. Octanoyl-[acp] + Malonyl-[acyl-carrier protein] <=> 3-Oxodecanoyl-[acp] + CO2 + Acyl-carrier protein (R04960, EC 2.3.1.179). Catalysed by 3-oxoacyl-[acyl-carrier-protein] synthase II: fabF.
Step 14: 3-Oxodecanoyl-[acp] => (3R)-3-Hydroxydecanoyl-[acyl-carrier protein]. (3R)-3-Hydroxydecanoyl-[acyl-carrier protein] + NADP+ <=> 3-Oxodecanoyl-[acp] + NADPH (R04534, EC 1.1.1.100). Catalysed by 3-oxoacyl-[acyl-carrier protein] reductase: fabG, fabG1.
Step 15: (3R)-3-Hydroxydecanoyl-[acyl-carrier protein] => trans-Dec-2-enoyl-[acp]. (3R)-3-Hydroxydecanoyl-[acyl-carrier protein] <=> trans-Dec-2-enoyl-[acp] + H2O (R04535, EC 4.2.1.59). Catalysed by 3-hydroxyacyl-[acyl-carrier-protein] dehydratase: fabZ.
Step 16: trans-Dec-2-enoyl-[acp] => Decanoyl-[acp]. Decanoyl-[acp] + NAD+ <=> trans-Dec-2-enoyl-[acp] + NADH + H+ (R04961, EC 1.3.1.9). Catalysed by enoyl-[acyl-carrier protein] reductase II: fabK, SANR_0425.
Step 17: Decanoyl-[acp] + Malonyl-[acyl-carrier protein] => 3-Oxododecanoyl-[acp]. Decanoyl-[acp] + Malonyl-[acyl-carrier protein] <=> 3-Oxododecanoyl-[acp] + CO2 + Acyl-carrier protein (R04963, EC 2.3.1.179). Catalysed by 3-oxoacyl-[acyl-carrier-protein] synthase II: fabF.
Step 18: 3-Oxododecanoyl-[acp] => (3R)-3-Hydroxydodecanoyl-[acyl-carrier protein]. (3R)-3-Hydroxydodecanoyl-[acyl-carrier protein] + NADP+ <=> 3-Oxododecanoyl-[acp] + NADPH + H+ (R04964, EC 1.1.1.100). Catalysed by 3-oxoacyl-[acyl-carrier protein] reductase: fabG, fabG1.
Step 19: (3R)-3-Hydroxydodecanoyl-[acyl-carrier protein] => trans-Dodec-2-enoyl-[acp]. (3R)-3-Hydroxydodecanoyl-[acyl-carrier protein] <=> trans-Dodec-2-enoyl-[acp] + H2O (R04965, EC 4.2.1.59). Catalysed by 3-hydroxyacyl-[acyl-carrier-protein] dehydratase: fabZ.
Step 20: trans-Dodec-2-enoyl-[acp] => Dodecanoyl-[acyl-carrier protein]. Dodecanoyl-[acyl-carrier protein] + NAD+ <=> trans-Dodec-2-enoyl-[acp] + NADH + H+ (R04724, EC 1.3.1.9). Catalysed by enoyl-[acyl-carrier protein] reductase II: fabK, SANR_0425.
Step 21: Dodecanoyl-[acyl-carrier protein] + Malonyl-[acyl-carrier protein] => 3-Oxotetradecanoyl-[acp]. Dodecanoyl-[acyl-carrier protein] + Malonyl-[acyl-carrier protein] <=> 3-Oxotetradecanoyl-[acp] + CO2 + Acyl-carrier protein (R04726, EC 2.3.1.179). Catalysed by 3-oxoacyl-[acyl-carrier-protein] synthase II: fabF.
Step 22: 3-Oxotetradecanoyl-[acp] => (3R)-3-Hydroxytetradecanoyl-[acyl-carrier protein]. (3R)-3-Hydroxytetradecanoyl-[acyl-carrier protein] + NADP+ <=> 3-Oxotetradecanoyl-[acp] + NADPH + H+ (R04566, EC 1.1.1.100). Catalysed by 3-oxoacyl-[acyl-carrier protein] reductase: fabG, fabG1.
Step 23: (3R)-3-Hydroxytetradecanoyl-[acyl-carrier protein] => trans-Tetradec-2-enoyl-[acp]. (3R)-3-Hydroxytetradecanoyl-[acyl-carrier protein] <=> trans-Tetradec-2-enoyl-[acp] + H2O (R04568, EC 4.2.1.59). Catalysed by 3-hydroxyacyl-[acyl-carrier-protein] dehydratase: fabZ.
Step 24: trans-Tetradec-2-enoyl-[acp] => Tetradecanoyl-[acp]. Tetradecanoyl-[acp] + NAD+ <=> trans-Tetradec-2-enoyl-[acp] + NADH + H+ (R04966, EC 1.3.1.9). Catalysed by enoyl-[acyl-carrier protein] reductase II: fabK, SANR_0425.
Step 25: Tetradecanoyl-[acp] + Malonyl-[acyl-carrier protein] => 3-Oxohexadecanoyl-[acp]. Tetradecanoyl-[acp] + Malonyl-[acyl-carrier protein] <=> 3-Oxohexadecanoyl-[acp] + CO2 + Acyl-carrier protein (R04968, EC 2.3.1.179). Catalysed by 3-oxoacyl-[acyl-carrier-protein] synthase II: fabF.
Step 26: 3-Oxohexadecanoyl-[acp] => (3R)-3-Hydroxypalmitoyl-[acyl-carrier protein]. (3R)-3-Hydroxypalmitoyl-[acyl-carrier protein] + NADP+ <=> 3-Oxohexadecanoyl-[acp] + NADPH + H+ (R04543, EC 1.1.1.100). Catalysed by 3-oxoacyl-[acyl-carrier protein] reductase: fabG, fabG1.
Step 27: (3R)-3-Hydroxypalmitoyl-[acyl-carrier protein] => trans-Hexadec-2-enoyl-[acp]. (3R)-3-Hydroxypalmitoyl-[acyl-carrier protein] <=> trans-Hexadec-2-enoyl-[acp] + H2O (R04544, EC 4.2.1.59). Catalysed by 3-hydroxyacyl-[acyl-carrier-protein] dehydratase: fabZ.
Step 28: trans-Hexadec-2-enoyl-[acp] => Hexadecanoyl-[acp]. Hexadecanoyl-[acp] + NAD+ <=> trans-Hexadec-2-enoyl-[acp] + NADH + H+ (R04969, EC 1.3.1.9). Catalysed by enoyl-[acyl-carrier protein] reductase II: fabK, SANR_0425.

## Reaction sequence 2 (genes listed for only part of it)
Step 1: Acetyl-CoA => Malonyl-CoA. ATP + Acetyl-CoA + HCO3- <=> ADP + Orthophosphate + Malonyl-CoA (R00742, EC 6.4.1.2). Catalysed by acetyl-CoA carboxylase, biotin carboxylase subunit: accC (SANR_0307); acetyl-CoA carboxylase carboxyl transferase subunit alpha: accA (SANR_0309); acetyl-CoA carboxylase carboxyl transferase subunit beta: accD (SANR_0308); acetyl-CoA carboxylase biotin carboxyl carrier protein: accB (SANR_0305).
Step 2: Malonyl-CoA => Malonyl-[acyl-carrier protein]. Malonyl-CoA + Acyl-carrier protein <=> CoA + Malonyl-[acyl-carrier protein] (R01626, EC 2.3.1.39). Catalysed by [acyl-carrier-protein] S-malonyltransferase: fabD (SANR_0302).
Step 3: From the substrate of step 1: Acetyl-CoA => Acetyl-[acyl-carrier protein]. Reaction R01624. No gene is listed for this step.
Step 4: Acetyl-[acyl-carrier protein] + Malonyl-[acyl-carrier protein] => Acetoacetyl-[acp]. Reaction R04355 (fabF), as in step 1 of reaction sequence 1.
  Alternative to steps 3-4: Acetyl-CoA + Malonyl-[acyl-carrier protein] => Acetoacetyl-[acp]. Acetyl-CoA + Malonyl-[acyl-carrier protein] <=> Acetoacetyl-[acp] + CoA + CO2 (R10707, EC 2.3.1.180). Catalysed by 3-oxoacyl-[acyl-carrier-protein] synthase III: fabH (SANR_0299).

## Further reactions
  3-Oxohexanoyl-CoA <=> Butanoyl-CoA + Acetyl-CoA. Acetyl-CoA + Butanoyl-CoA <=> CoA + 3-Oxohexanoyl-CoA (R01177, EC 2.3.1.9). Catalysed by acetyl-CoA C-acetyltransferase: SANR_1045.
  Acetoacetyl-CoA <=> Acetyl-CoA. 2 Acetyl-CoA <=> CoA + Acetoacetyl-CoA (R00238, EC 2.3.1.9). Catalysed by acetyl-CoA C-acetyltransferase: SANR_1045.
  Hexadecanoyl-[acp] => 3-Oxostearoyl-[acp]. Hexadecanoyl-[acp] + Malonyl-[acyl-carrier protein] <=> 3-Oxostearoyl-[acp] + Acyl-carrier protein + CO2 (R07762, EC 2.3.1.179). Catalysed by 3-oxoacyl-[acyl-carrier-protein] synthase II: fabF.
  3-Oxostearoyl-[acp] => (3R)-3-Hydroxyoctadecanoyl-[acyl-carrier protein]. 3-Oxostearoyl-[acp] + NADPH + H+ <=> (3R)-3-Hydroxyoctadecanoyl-[acyl-carrier protein] + NADP+ (R07763, EC 1.1.1.100). Catalysed by 3-oxoacyl-[acyl-carrier protein] reductase: fabG, fabG1.
  (3R)-3-Hydroxyoctadecanoyl-[acyl-carrier protein] => (2E)-Octadecenoyl-[acp]. (3R)-3-Hydroxyoctadecanoyl-[acyl-carrier protein] <=> (2E)-Octadecenoyl-[acp] + H2O (R07764, EC 2.3.1.-, 4.2.1.-). Catalysed by 3-hydroxyacyl-[acyl-carrier-protein] dehydratase: fabZ.
  (2E)-Octadecenoyl-[acp] => Octadecanoyl-[acyl-carrier protein]. (2E)-Octadecenoyl-[acp] + NADH + H+ <=> Octadecanoyl-[acyl-carrier protein] + NAD+ (R07765, EC 1.3.1.9). Catalysed by enoyl-[acyl-carrier protein] reductase II: fabK, SANR_0425.

Name of this pathway: Fatty acid metabolism - Streptococcus anginosus C238
KEGG pathway sanc01212
Class: Pathway map

## Modules complete in this genome
  Fatty acid biosynthesis, initiation (M00082)
  Fatty acid biosynthesis, elongation (M00083)
